One subsystem of AGORA2 Salmonella enterica subsp enterica serovar Enteritidis str 22510 1, a genome-scale metabolic model of Salmonella enterica subsp enterica serovar Enteritidis str 22510 1, version 2.01: 3 reactions and 2 genes.

reaction | equation | compartment | EC | gene rule | PMID
6, 7-Dihydropteridine Reductase | 6,7-dihydrobiopterin + H+ + NADH => NAD+ + 5,6,7,8-tetrahydrobiopterin | cytosol | 1.5.1.34 | SEEE5101_RS31705 | -
GTP Cyclohydrolase I | GTP + H2O => 7,8-dihydroneopterin 3-triphosphate(4-) + Formate + H+ | cytosol | 3.5.4.16 | 926037.3.769_1.peg | -
NADPH:6, 7-Dihydropteridine Oxidoreductase Ec:1.5.1.34 | 6,7-dihydrobiopterin + H+ + NADPH => NADP+ + 5,6,7,8-tetrahydrobiopterin | cytosol | - | SEEE5101_RS31705 | -

Genes: SEEE5101_RS31705, 926037.3.769_1.peg

Subsystem: Tetrahydrobiopterin metabolism